A KEGG organism pathway
Organism: Pseudomonas frederiksbergensis (Prokaryotes > Bacteria > other Gammaproteobacteria > Pseudomonas) (part 7 of 11)
Projected from a reference pathway through KEGG orthologs, so not all of it need apply to this organism.

Further reactions:
  D-Glyceraldehyde 3-phosphate <=> 3-Phospho-D-glycerate. D-Glyceraldehyde 3-phosphate + NADP+ + H2O <=> 3-Phospho-D-glycerate + NADPH + H+ (R01058, EC 1.2.1.9). Catalysed by glyceraldehyde-3-phosphate dehydrogenase (NADP+): PFAS1_23590.
  2-[(2-Aminoethylcarbamoyl)methyl]-2-hydroxybutanedioate <=> 2-[(L-Alanin-3-ylcarbamoyl)methyl]-3-(2-aminoethylcarbamoyl)-2-hydroxypropanoate. ATP + 2-[(2-Aminoethylcarbamoyl)methyl]-2-hydroxybutanedioate + L-2,3-Diaminopropanoate <=> AMP + Diphosphate + 2-[(L-Alanin-3-ylcarbamoyl)methyl]-3-(2-aminoethylcarbamoyl)-2-hydroxypropanoate (R12311, EC 6.3.2.55). Catalysed by 2-[(L-alanin-3-ylcarbamoyl)methyl]-3-(2-aminoethylcarbamoyl)-2-hydroxypropanoate/diaminobutyryl-citryl-ethanolamine synthase: PFAS1_21425.
  2-[(L-Alanin-3-ylcarbamoyl)methyl]-3-(2-aminoethylcarbamoyl)-2-hydroxypropanoate <=> Staphyloferrin B. ATP + 2-[(L-Alanin-3-ylcarbamoyl)methyl]-3-(2-aminoethylcarbamoyl)-2-hydroxypropanoate + 2-Oxoglutarate <=> AMP + Diphosphate + Staphyloferrin B (R12312, EC 6.3.2.56). Catalysed by staphyloferrin B/achromobactin synthase: PFAS1_21435.
  5-Aminopentanal <=> 5-Aminopentanoate. 5-Aminopentanal + NAD+ + H2O <=> 5-Aminopentanoate + NADH + H+ (R12215, EC 1.2.1.19). Catalysed by aminobutyraldehyde dehydrogenase: PFAS1_17090, PFAS1_17115.
  Thiamin monophosphate <=> Thiamine. Thiamin monophosphate + H2O <=> Thiamine + Orthophosphate (R02135, EC 3.1.3.100). Catalysed by ribosome biogenesis GTPase / thiamine phosphate phosphatase: PFAS1_08585.
  L-Threonine <=> 2-Oxobutanoate. L-Threonine <=> 2-Oxobutanoate + Ammonia (R00996, EC 4.3.1.19). Catalysed by threonine dehydratase: PFAS1_12750; L-serine/L-threonine ammonia-lyase: PFAS1_00425.
  7,8-Dihydroneopterin 3'-triphosphate <=> 6-Pyruvoyltetrahydropterin. 7,8-Dihydroneopterin 3'-triphosphate <=> 6-Pyruvoyltetrahydropterin + Triphosphate (R04286, EC 4.2.3.12). Catalysed by 6-pyruvoyltetrahydropterin/6-carboxytetrahydropterin synthase: PFAS1_02470.
  Ammonia <=> L-Glutamine. ATP + L-Glutamate + Ammonia <=> ADP + Orthophosphate + L-Glutamine (R00253, EC 6.3.1.2). Catalysed by glutamine synthetase: PFAS1_04175, PFAS1_09435, PFAS1_12615, PFAS1_12625, PFAS1_18590, PFAS1_22410, PFAS1_22915, PFAS1_24960, PFAS1_25960, PFAS1_28375.
  L-Aspartate 4-semialdehyde <=> L-2,4-Diaminobutanoate. L-Glutamate + L-Aspartate 4-semialdehyde <=> 2-Oxoglutarate + L-2,4-Diaminobutanoate (R06977, EC 2.6.1.76). Catalysed by diaminobutyrate-2-oxoglutarate transaminase: PFAS1_21405.
  Propanoyl-CoA <=> Propenoyl-CoA. Electron-transferring flavoprotein + Propanoyl-CoA <=> Reduced electron-transferring flavoprotein + Propenoyl-CoA (R04432, EC 1.3.8.1). Catalysed by butyryl-CoA dehydrogenase: PFAS1_25800.
  3-Oxopropanoate <=> Acetyl-CoA. 3-Oxopropanoate + CoA + NAD+ <=> Acetyl-CoA + CO2 + NADH + H+ (R00705, EC 1.2.1.18, 1.2.1.27). Catalysed by malonate-semialdehyde dehydrogenase (acetylating) / methylmalonate-semialdehyde dehydrogenase: PFAS1_07625, PFAS1_07695, PFAS1_22565, PFAS1_24160.
  3-Oxopropanoate <=> Acetyl-CoA. 3-Oxopropanoate + CoA + NADP+ <=> Acetyl-CoA + CO2 + NADPH + H+ (R00706, EC 1.2.1.18). Catalysed by malonate-semialdehyde dehydrogenase (acetylating) / methylmalonate-semialdehyde dehydrogenase: PFAS1_07625, PFAS1_07695, PFAS1_22565, PFAS1_24160.
  5-Carboxymethyl-2-hydroxymuconate <=> 5-Carboxy-2-oxohept-3-enedioate (R04379, EC 5.3.3.10). Catalysed by 5-carboxymethyl-2-hydroxymuconate isomerase: PFAS1_18570.
  Acetoacetate <=> (R)-3-Hydroxybutanoate. (R)-3-Hydroxybutanoate + NAD+ <=> Acetoacetate + NADH + H+ (R01361, EC 1.1.1.30). Catalysed by 3-hydroxybutyrate dehydrogenase: PFAS1_23890.
  1-Dephospho-KDO2-lipid A <=> 1-PEtN-KDO2-lipid A. Phosphatidylethanolamine + 1-Dephospho-KDO2-lipid A <=> Diacylglycerol + 1-PEtN-KDO2-lipid A (R12202, EC 2.7.8.43). Catalysed by lipid A ethanolaminephosphotransferase: PFAS1_18595.
  8-Amino-7-(carboxyamino)nonanoate <=> Dethiobiotin. 8-Amino-7-(carboxyamino)nonanoate + ATP <=> Dethiobiotin + ADP + Orthophosphate (R12934, EC 6.3.3.3). Catalysed by dethiobiotin synthetase: PFAS1_13795.
  CDP-4-dehydro-6-deoxy-D-glucose <=> CDP-4-dehydro-3,6-dideoxy-D-glucose. CDP-4-dehydro-3,6-dideoxy-D-glucose + NAD+ + H2O <=> CDP-4-dehydro-6-deoxy-D-glucose + NADH + H+ (R03391, EC 1.17.1.1). Catalysed by CDP-4-dehydro-6-deoxyglucose reductase, E3: PFAS1_12410.
  CDP-4-dehydro-6-deoxy-D-glucose <=> CDP-4-dehydro-3,6-dideoxy-D-glucose. CDP-4-dehydro-3,6-dideoxy-D-glucose + NADP+ + H2O <=> CDP-4-dehydro-6-deoxy-D-glucose + NADPH + H+ (R03392, EC 1.17.1.1). Catalysed by CDP-4-dehydro-6-deoxyglucose reductase, E3: PFAS1_12410.
  1D-myo-Inositol 3-phosphate <=> myo-Inositol. 1D-myo-Inositol 3-phosphate + H2O <=> myo-Inositol + Orthophosphate (R01187, EC 3.1.3.25). Catalysed by myo-inositol-1(or 4)-monophosphatase: PFAS1_06100.
  N-Acetylputrescine <=> N4-Acetylaminobutanal. N-Acetylputrescine + H2O + Oxygen <=> N4-Acetylaminobutanal + Ammonia + Hydrogen peroxide (R04025, EC 1.4.3.4). Catalysed by monoamine oxidase: PFAS1_13255.
  (S)-Malate <=> Pyruvate + CO2. (S)-Malate + NADP+ <=> Pyruvate + CO2 + NADPH + H+ (R00216, EC 1.1.1.40). Catalysed by malate dehydrogenase (oxaloacetate-decarboxylating)(NADP+): PFAS1_09145, PFAS1_22090.
  sn-Glycerol 3-phosphate <=> 1-Acyl-sn-glycerol 3-phosphate. sn-Glycerol 3-phosphate + Acyl-CoA <=> 1-Acyl-sn-glycerol 3-phosphate + CoA (R00851, EC 2.3.1.15). Catalysed by glycerol-3-phosphate O-acyltransferase: PFAS1_17295.
  1-Acyl-sn-glycerol 3-phosphate <=> Phosphatidate. Phosphatidate + CoA <=> 1-Acyl-sn-glycerol 3-phosphate + Acyl-CoA (R02241, EC 2.3.1.51). Catalysed by 1-acyl-sn-glycerol-3-phosphate acyltransferase: PFAS1_10960, PFAS1_20270.
  (S)-1-Pyrroline-5-carboxylate <=> L-Proline. L-Proline + NAD+ <=> (S)-1-Pyrroline-5-carboxylate + NADH + H+ (R01248, EC 1.5.1.2). Catalysed by pyrroline-5-carboxylate reductase: PFAS1_13060.
  Prephenate <=> 3-(4-Hydroxyphenyl)pyruvate. Prephenate + NAD+ <=> 3-(4-Hydroxyphenyl)pyruvate + CO2 + NADH + H+ (R01728, EC 1.3.1.12). Catalysed by cyclohexadieny/prephenate dehydrogenase / 3-phosphoshikimate 1-carboxyvinyltransferase: PFAS1_19895.
  4-Aminobutanoate <=> Succinate semialdehyde. 4-Aminobutanoate + 2-Oxoglutarate <=> Succinate semialdehyde + L-Glutamate (R01648, EC 2.6.1.19). Catalysed by 5-aminovalerate/4-aminobutyrate aminotransferase: PFAS1_10155.
  Succinate semialdehyde <=> Succinate. Succinate semialdehyde + NAD+ + H2O <=> Succinate + NADH + H+ (R00713, EC 1.2.1.16, 1.2.1.24). Catalysed by succinate-semialdehyde dehydrogenase / glutarate-semialdehyde dehydrogenase: PFAS1_10160, gabD; succinate-semialdehyde dehydrogenase: PFAS1_24820.
  Succinate semialdehyde <=> Succinate. Succinate semialdehyde + NADP+ + H2O <=> Succinate + NADPH + H+ (R00714, EC 1.2.1.16, 1.2.1.79). Catalysed by succinate-semialdehyde dehydrogenase / glutarate-semialdehyde dehydrogenase: PFAS1_10160, gabD; succinate-semialdehyde dehydrogenase: PFAS1_24820.
  Siroheme <=> 12,18-Didecarboxysiroheme. Siroheme <=> 12,18-Didecarboxysiroheme + 2 CO2 (R12000, EC 4.1.1.111). Catalysed by siroheme decarboxylase: PFAS1_27735, PFAS1_27740, PFAS1_27745, PFAS1_27750.
  L-Ornithine <=> D-Ornithine (R00672, EC 5.1.1.10). Catalysed by amino-acid racemase: PFAS1_25580.
  L-Arogenate <=> L-Phenylalanine. L-Arogenate <=> L-Phenylalanine + H2O + CO2 (R00691, EC 4.2.1.51, 4.2.1.91). Catalysed by cyclohexadienyl dehydratase: PFAS1_21120; chorismate mutase / prephenate dehydratase: PFAS1_19885.
  L-Ornithine <=> Putrescine. L-Ornithine <=> Putrescine + CO2 (R00670, EC 4.1.1.17). Catalysed by ornithine decarboxylase: PFAS1_07160, PFAS1_28250.
  Nitrite <=> Ammonia. Ammonia + 3 NADP+ + 2 H2O <=> Nitrite + 3 NADPH + 3 H+ (R00789, EC 1.7.1.4). Catalysed by nitrite reductase [NAD(P)H] small subunit: PFAS1_20615; nitrite reductase [NAD(P)H] large subunit: PFAS1_20620.
  UDP-N-acetyl-alpha-D-glucosamine <=> UDP-N-acetyl-D-mannosamine (R00420, EC 5.1.3.14). Catalysed by UDP-N-acetylglucosamine 2-epimerase (non-hydrolysing): PFAS1_27555.
  Hexadecanoic acid <=> Palmitoyl-CoA. ATP + Hexadecanoic acid + CoA <=> AMP + Palmitoyl-CoA + Diphosphate (R01280, EC 6.2.1.3). Catalysed by long-chain-fatty-acid---CoA ligase: PFAS1_03910, PFAS1_04695, PFAS1_04700.
  Ubiquinone + NADH + H+ => Ubiquinol + NAD+. Ubiquinone + NADH + H+ + 4 H+ <=> Ubiquinol + NAD+ + 4 H+ (R11945, EC 7.1.1.2). Catalysed by NADH-quinone oxidoreductase subunit A: PFAS1_01265; NADH-quinone oxidoreductase subunit B: PFAS1_01270; NADH-quinone oxidoreductase subunit E: PFAS1_01280; NADH-quinone oxidoreductase subunit F: PFAS1_01285; NADH-quinone oxidoreductase subunit G: PFAS1_01290; NADH-quinone oxidoreductase subunit H: PFAS1_01295; NADH-quinone oxidoreductase subunit I: PFAS1_01300; NADH-quinone oxidoreductase subunit J: PFAS1_01305; NADH-quinone oxidoreductase subunit K: PFAS1_01310; NADH-quinone oxidoreductase subunit L: PFAS1_01315; NADH-quinone oxidoreductase subunit M: PFAS1_01320; NADH-quinone oxidoreductase subunit N: PFAS1_01325; NADH-quinone oxidoreductase subunit C/D: PFAS1_01275.
  D-Ribose 5-phosphate <=> 5-Phospho-alpha-D-ribose 1-diphosphate. ATP + D-Ribose 5-phosphate <=> AMP + 5-Phospho-alpha-D-ribose 1-diphosphate (R01049, EC 2.7.6.1). Catalysed by ribose-phosphate pyrophosphokinase: PFAS1_16225.
  Thiosulfate <=> Sulfate. Thiosulfate + 5 H2O + 8 Ferricytochrome c <=> 2 Sulfate + 8 Ferrocytochrome c + 10 H+ (R10151). Catalysed by sulfur-oxidizing protein SoxY: PFAS1_27385.
  Salicylate <=> 2,5-Dihydroxybenzoate. Salicylate + NADH + Oxygen + H+ <=> 2,5-Dihydroxybenzoate + NAD+ + H2O (R07709, EC 1.14.13.172). Catalysed by naphthalene 1,2-dioxygenase ferredoxin component: PFAS1_28605; naphthalene 1,2-dioxygenase ferredoxin reductase component: PFAS1_28600.
  Salicylate <=> 2,5-Dihydroxybenzoate. Salicylate + NADPH + Oxygen + H+ <=> 2,5-Dihydroxybenzoate + NADP+ + H2O (R07710, EC 1.14.13.172). Catalysed by naphthalene 1,2-dioxygenase ferredoxin component: PFAS1_28605; naphthalene 1,2-dioxygenase ferredoxin reductase component: PFAS1_28600.
  2-Oxoadipate <=> Glutaryl-CoA. 2-Oxoadipate + CoA + NAD+ <=> Glutaryl-CoA + CO2 + NADH + H+ (R01933, EC 1.2.1.-). Catalysed by dihydrolipoyl dehydrogenase: PFAS1_11275, PFAS1_19590, PFAS1_27855; 2-oxoglutarate dehydrogenase E2 component (dihydrolipoamide succinyltransferase): PFAS1_19585.
  3-Dehydroshikimate <=> 3,4-Dihydroxybenzoate. 3-Dehydroshikimate <=> 3,4-Dihydroxybenzoate + H2O (R01627, EC 4.2.1.118). Catalysed by 3-dehydroshikimate dehydratase: PFAS1_15200.
  Malonyl-[acyl-carrier protein] + Hexadecanoyl-[acp] <=> 3-Oxostearoyl-[acp]. Hexadecanoyl-[acp] + Malonyl-[acyl-carrier protein] <=> 3-Oxostearoyl-[acp] + Acyl-carrier protein + CO2 (R07762, EC 2.3.1.179, 2.3.1.41). Catalysed by 3-oxoacyl-[acyl-carrier-protein] synthase I: PFAS1_03950, PFAS1_09045; 3-oxoacyl-[acyl-carrier-protein] synthase II: PFAS1_03575, PFAS1_09060, PFAS1_20110, PFAS1_22200.
  3-Oxostearoyl-[acp] <=> (3R)-3-Hydroxyoctadecanoyl-[acyl-carrier protein]. 3-Oxostearoyl-[acp] + NADPH + H+ <=> (3R)-3-Hydroxyoctadecanoyl-[acyl-carrier protein] + NADP+ (R07763, EC 1.1.1.100). Catalysed by 3-oxoacyl-[acyl-carrier protein] reductase: fabG, PFAS1_07860, PFAS1_09055, PFAS1_20470, PFAS1_25120.
  (3R)-3-Hydroxyoctadecanoyl-[acyl-carrier protein] <=> (2E)-Octadecenoyl-[acp]. (3R)-3-Hydroxyoctadecanoyl-[acyl-carrier protein] <=> (2E)-Octadecenoyl-[acp] + H2O (R07764, EC 2.3.1.-, 4.2.1.-). Catalysed by 3-hydroxyacyl-[acyl-carrier-protein] dehydratase: PFAS1_17425.
  (2E)-Octadecenoyl-[acp] <=> Octadecanoyl-[acyl-carrier protein]. (2E)-Octadecenoyl-[acp] + NADH + H+ <=> Octadecanoyl-[acyl-carrier protein] + NAD+ (R07765, EC 1.3.1.9). Catalysed by enoyl-[acyl-carrier protein] reductase I: PFAS1_27085.
  Retinol <=> Retinal. Retinol + NAD+ <=> Retinal + NADH + H+ (R02124, EC 1.1.1.1). Catalysed by S-(hydroxymethyl)glutathione dehydrogenase / alcohol dehydrogenase: PFAS1_17490.
  CoA <=> Acyl-carrier protein. CoA + Apo-[acyl-carrier protein] <=> Adenosine 3',5'-bisphosphate + Acyl-carrier protein (R01625, EC 2.7.8.7). Catalysed by enterobactin synthetase component D / holo-[acyl-carrier protein] synthase: PFAS1_04100.
  Acyl-carrier protein <=> Pantetheine 4'-phosphate. Acyl-carrier protein + H2O <=> Pantetheine 4'-phosphate + Apo-[acyl-carrier protein] (R01623, EC 3.1.4.14). Catalysed by acyl carrier protein phosphodiesterase: PFAS1_18105.
  Pantetheine 4'-phosphate <=> Dephospho-CoA. Dephospho-CoA + H2O <=> Pantetheine 4'-phosphate + AMP (R03036, EC 3.6.1.9). Catalysed by nucleoside triphosphate diphosphatase: PFAS1_03965.
  Acetoacetyl-CoA <=> Acetoacetate. Succinyl-CoA + Acetoacetate <=> Succinate + Acetoacetyl-CoA (R00410, EC 2.8.3.5). Catalysed by 3-oxoacid CoA-transferase subunit A: PFAS1_22495; 3-oxoacid CoA-transferase subunit B: PFAS1_22490.
  Acetoacetyl-CoA <=> Acetoacetate. ATP + Acetoacetate + CoA <=> AMP + Diphosphate + Acetoacetyl-CoA (R01357, EC 6.2.1.16). Catalysed by acetoacetyl-CoA synthetase: PFAS1_23885.
  Acetoacetyl-CoA <=> (S)-3-Hydroxybutanoyl-CoA. (S)-3-Hydroxybutanoyl-CoA + NADP+ <=> Acetoacetyl-CoA + NADPH + H+ (R01976, EC 1.1.1.157). Catalysed by 3-hydroxybutyryl-CoA dehydrogenase: PFAS1_22300.
  (S)-3-Hydroxybutanoyl-CoA <=> (R)-3-Hydroxybutanoyl-CoA (R03276, EC 5.1.2.3). Catalysed by 3-hydroxyacyl-CoA dehydrogenase / enoyl-CoA hydratase / 3-hydroxybutyryl-CoA epimerase: PFAS1_20255; 3-hydroxyacyl-CoA dehydrogenase / enoyl-CoA hydratase / 3-hydroxybutyryl-CoA epimerase / enoyl-CoA isomerase: PFAS1_20940.
  (R)-3-Hydroxybutanoyl-CoA <=> Poly-beta-hydroxybutyrate. n (R)-3-Hydroxybutanoyl-CoA <=> Poly-beta-hydroxybutyrate + n CoA (R04254, EC 2.3.1.304). Catalysed by poly[(R)-3-hydroxyalkanoate] polymerase subunit PhaC: PFAS1_09190, PFAS1_09200, PFAS1_26255.
  3-Oxopropanoate <=> beta-Alanine. L-Alanine + 3-Oxopropanoate <=> Pyruvate + beta-Alanine (R00907, EC 2.6.1.18). Catalysed by beta-alanine--pyruvate transaminase: PFAS1_07700.
  Propanoyl-CoA <=> Propanoyl phosphate. Propanoyl-CoA + Orthophosphate <=> Propanoyl phosphate + CoA (R00921, EC 2.3.1.8). Catalysed by phosphate acetyltransferase: PFAS1_06760.
  Propanoyl-CoA <=> 2-Methylacetoacetyl-CoA. Propanoyl-CoA + Acetyl-CoA <=> CoA + 2-Methylacetoacetyl-CoA (R00927, EC 2.3.1.16). Catalysed by acetyl-CoA acyltransferase: PFAS1_03295, fadA.
  Propanoyl-CoA <=> Enzyme N6-(S-propyldihydrolipoyl)lysine. Propanoyl-CoA + Enzyme N6-(dihydrolipoyl)lysine <=> CoA + Enzyme N6-(S-propyldihydrolipoyl)lysine (R10998, EC 2.3.1.168). Catalysed by 2-oxoisovalerate dehydrogenase E2 component (dihydrolipoyl transacylase): PFAS1_06525, PFAS1_27850.
  2,5-Dichloro-4-oxohex-2-enedioate <=> 2,5-Dichloro-carboxymethylenebut-2-en-4-olide. 2,5-Dichloro-carboxymethylenebut-2-en-4-olide + H2O <=> 2,5-Dichloro-4-oxohex-2-enedioate (R06835, EC 3.1.1.45). Catalysed by carboxymethylenebutenolidase: PFAS1_24970, PFAS1_28100.
  Fumarate <=> L-Aspartate. L-Aspartate <=> Fumarate + Ammonia (R00490, EC 4.3.1.1). Catalysed by aspartate ammonia-lyase: PFAS1_11510.
  L-Glutamate <=> L-Glutamine. L-Glutamine + H2O <=> L-Glutamate + Ammonia (R00256, EC 3.5.1.2, 3.5.1.38, 6.3.5.5). Catalysed by glutaminase: PFAS1_28085; carbamoyl-phosphate synthase large subunit: PFAS1_07365; carbamoyl-phosphate synthase small subunit: PFAS1_07370; glutamin-(asparagin-)ase: PFAS1_21525.
  2-Oxoglutaramate <=> 2-Oxoglutarate. 2-Oxoglutaramate + H2O <=> 2-Oxoglutarate + Ammonia (R00269, EC 3.5.1.3). Catalysed by omega-amidase: PFAS1_05995.
  L-Glutamate <=> D-Glutamate (R00260, EC 5.1.1.3). Catalysed by glutamate racemase: PFAS1_16270.
  2-Oxoglutarate <=> L-Glutamate. 2 L-Glutamate + NADP+ <=> L-Glutamine + 2-Oxoglutarate + NADPH + H+ (R00114, EC 1.4.1.13). Catalysed by glutamate synthase (NADPH) large chain: PFAS1_09090; glutamate synthase (NADPH) small chain: PFAS1_09085.
  L-Glutamate <=> (S)-1-Pyrroline-5-carboxylate. (S)-1-Pyrroline-5-carboxylate + NAD+ + 2 H2O <=> L-Glutamate + NADH + H+ (R00707, EC 1.2.1.88). Catalysed by RHH-type transcriptional regulator, proline utilization regulon repressor / proline dehydrogenase / delta 1-pyrroline-5-carboxylate dehydrogenase: putA.
  2-Oxoglutarate <=> L-Glutamate. L-Glutamate + NAD+ + H2O <=> 2-Oxoglutarate + Ammonia + NADH + H+ (R00243, EC 1.4.1.2). Catalysed by glutamate dehydrogenase: PFAS1_25540.
  Glyoxylate <=> 2-Hydroxy-3-oxopropanoate. 2 Glyoxylate <=> 2-Hydroxy-3-oxopropanoate + CO2 (R00013, EC 4.1.1.47). Catalysed by tartronate-semialdehyde synthase: PFAS1_19485.
  Glyoxylate <=> Glycolate. Glycolate + NADP+ <=> Glyoxylate + NADPH + H+ (R00465, EC 1.1.1.79). Catalysed by glyoxylate/hydroxypyruvate/2-ketogluconate reductase: PFAS1_06440.
  (4R)-4-Hydroxy-2-oxoglutarate <=> L-erythro-4-Hydroxyglutamate. L-erythro-4-Hydroxyglutamate + 2-Oxoglutarate <=> (4R)-4-Hydroxy-2-oxoglutarate + L-Glutamate (R05052, EC 2.6.1.1). Catalysed by aspartate aminotransferase: PFAS1_19110.
  L-erythro-4-Hydroxyglutamate <=> L-1-Pyrroline-3-hydroxy-5-carboxylate. L-1-Pyrroline-3-hydroxy-5-carboxylate + NAD+ + 2 H2O <=> L-erythro-4-Hydroxyglutamate + NADH + H+ (R04444, EC 1.2.1.88). Catalysed by RHH-type transcriptional regulator, proline utilization regulon repressor / proline dehydrogenase / delta 1-pyrroline-5-carboxylate dehydrogenase: putA.
  L-erythro-4-Hydroxyglutamate <=> L-1-Pyrroline-3-hydroxy-5-carboxylate. L-1-Pyrroline-3-hydroxy-5-carboxylate + NADP+ + 2 H2O <=> L-erythro-4-Hydroxyglutamate + NADPH + H+ (R04445, EC 1.2.1.88). Catalysed by RHH-type transcriptional regulator, proline utilization regulon repressor / proline dehydrogenase / delta 1-pyrroline-5-carboxylate dehydrogenase: putA.
  L-erythro-4-Hydroxyglutamate <=> L-4-Hydroxyglutamate semialdehyde. L-erythro-4-Hydroxyglutamate + NADH + H+ <=> L-4-Hydroxyglutamate semialdehyde + NAD+ + H2O (R05051, EC 1.2.1.88). Catalysed by RHH-type transcriptional regulator, proline utilization regulon repressor / proline dehydrogenase / delta 1-pyrroline-5-carboxylate dehydrogenase: putA.
  Glyoxylate <=> Glycolate. Glycolate + Acceptor <=> Glyoxylate + Reduced acceptor (R00476, EC 1.1.99.14). Catalysed by glycolate dehydrogenase FAD-linked subunit: PFAS1_24990; glycolate dehydrogenase FAD-binding subunit: PFAS1_24985; glycolate dehydrogenase iron-sulfur subunit: PFAS1_24980.
  Pyridoxine <=> Pyridoxine phosphate. ATP + Pyridoxine <=> ADP + Pyridoxine phosphate (R01909, EC 2.7.1.35). Catalysed by pyridoxine kinase: PFAS1_11375.
  Hydroxypyruvate <=> 2-Hydroxy-3-oxopropanoate (R01394, EC 5.3.1.22). Catalysed by hydroxypyruvate isomerase: PFAS1_19480.
  Glycine <=> L-Threonine. L-Threonine <=> Glycine + Acetaldehyde (R00751, EC 4.1.2.48). Catalysed by threonine aldolase: PFAS1_04285, PFAS1_13615.
  Ammonia <=> Hydroxylamine. Ammonia + NAD+ + H2O <=> Hydroxylamine + NADH + H+ (R00143, EC 1.7.99.1). Catalysed by nitrite reductase (NO-forming) / hydroxylamine reductase: PFAS1_27715.
  Ammonia <=> Carbamoyl phosphate. ATP + Ammonia + HCO3- <=> ADP + Carbamoyl phosphate + H2O (R00150, EC 2.7.2.2). Catalysed by carbamate kinase: PFAS1_23040.
  alpha-Aminopropiononitrile <=> Alanine. alpha-Aminopropiononitrile + 2 H2O <=> Alanine + Ammonia (R03542, EC 3.5.5.1). Catalysed by nitrilase: PFAS1_00665, PFAS1_26850, PFAS1_28105.
  gamma-Amino-gamma-cyanobutanoate <=> Glutamate. gamma-Amino-gamma-cyanobutanoate + 2 H2O <=> Glutamate + Ammonia (R01887, EC 3.5.5.1). Catalysed by nitrilase: PFAS1_00665, PFAS1_26850, PFAS1_28105.
  Oxaloacetate <=> Pyruvate. Oxaloacetate <=> Pyruvate + CO2 (R00217, EC 4.1.1.112). Catalysed by oxaloacetate decarboxylase: PFAS1_22385.
  Pyruvate <=> (S)-Lactate. (S)-Lactate + 2 Ferricytochrome c <=> Pyruvate + 2 Ferrocytochrome c + 2 H+ (R00196, EC 1.1.2.3). Catalysed by L-lactate dehydrogenase (cytochrome): lldD (PFAS1_28000).
  Acetate <=> Acetyl adenylate. ATP + Acetate <=> Diphosphate + Acetyl adenylate (R00316, EC 6.2.1.1). Catalysed by acetyl-CoA synthetase: PFAS1_04365, PFAS1_15720, PFAS1_24165, PFAS1_24565, PFAS1_25785.
  Acetyl adenylate <=> Acetyl-CoA. Acetyl adenylate + CoA <=> AMP + Acetyl-CoA (R00236, EC 6.2.1.1). Catalysed by acetyl-CoA synthetase: PFAS1_04365, PFAS1_15720, PFAS1_24165, PFAS1_24565, PFAS1_25785.
  Acetaldehyde <=> Acetate. Acetaldehyde + NADP+ + H2O <=> Acetate + NADPH + H+ (R00711, EC 1.2.1.-). Catalysed by aldehyde dehydrogenase: PFAS1_14795, PFAS1_24575, PFAS1_27370.
  Acetaldehyde <=> Phosphonoacetaldehyde. Phosphonoacetaldehyde + H2O <=> Acetaldehyde + Orthophosphate (R00747, EC 3.11.1.1). Catalysed by phosphonoacetaldehyde hydrolase: PFAS1_02050, PFAS1_24580, PFAS1_24595.
  D-Ribose 1,5-bisphosphate <=> 5-Phospho-alpha-D-ribose 1-diphosphate. D-Ribose 1,5-bisphosphate + ATP <=> 5-Phospho-alpha-D-ribose 1-diphosphate + ADP (R06836, EC 2.7.4.23). Catalysed by ribose 1,5-bisphosphokinase: PFAS1_04235.
  Pyruvate <=> Acetyl-CoA. Pyruvate + CoA + NAD+ <=> Acetyl-CoA + CO2 + NADH + H+ (R00209, EC 1.2.1.104). Catalysed by pyruvate dehydrogenase E1 component: PFAS1_08835; dihydrolipoyl dehydrogenase: PFAS1_11275, PFAS1_19590, PFAS1_27855; pyruvate dehydrogenase E2 component (dihydrolipoyllysine-residue acetyltransferase): PFAS1_08840, PFAS1_24015.
  Pyruvate <=> (R)-Lactate. (R)-Lactate + Acceptor <=> Pyruvate + Reduced acceptor (R00297, EC 1.1.99.6). Catalysed by D-lactate dehydrogenase: PFAS1_07455.
  Pyruvate <=> (R)-Lactate. (R)-Lactate + NAD+ <=> Pyruvate + NADH + H+ (R00704, EC 1.1.1.28). Catalysed by D-lactate dehydrogenase: PFAS1_04005.
  Pyruvate <=> L-Cysteine. L-Cysteine + H2O <=> Hydrogen sulfide + Pyruvate + Ammonia (R00782, EC 4.4.1.1, 4.4.1.13). Catalysed by cystathionine gamma-lyase: PFAS1_19660; cysteine-S-conjugate beta-lyase: PFAS1_26295.
  L-Cystine <=> Thiocysteine. L-Cystine + H2O <=> Pyruvate + Ammonia + Thiocysteine (R02408, EC 4.4.1.1, 4.4.1.13). Catalysed by cystathionine gamma-lyase: PFAS1_19660; cysteine-S-conjugate beta-lyase: PFAS1_26295.
  L-Cysteate <=> 3-Sulfopyruvate. L-Cysteate + 2-Oxoglutarate <=> 3-Sulfopyruvate + L-Glutamate (R02433, EC 2.6.1.1). Catalysed by aspartate aminotransferase: PFAS1_19110.
  D-Alanine <=> D-Alanyl-D-alanine. ATP + 2 D-Alanine <=> ADP + Orthophosphate + D-Alanyl-D-alanine (R01150, EC 6.3.2.4). Catalysed by D-alanine-D-alanine ligase: PFAS1_16005, PFAS1_16645.
  Pyruvate <=> Mercaptopyruvate. Mercaptopyruvate + Thioredoxin <=> Hydrogen sulfide + Pyruvate + Thioredoxin disulfide (R03105, EC 2.8.1.2). Catalysed by thiosulfate/3-mercaptopyruvate sulfurtransferase: PFAS1_08610, PFAS1_12935.
  L-Cysteine <=> D-Cysteine (R00903, EC 5.1.1.10). Catalysed by amino-acid racemase: PFAS1_25580.
  D-Cysteine <=> Pyruvate. D-Cysteine + H2O <=> Hydrogen sulfide + Ammonia + Pyruvate (R01874, EC 4.4.1.15). Catalysed by D-cysteine desulfhydrase: PFAS1_09980.
  3-Sulfinylpyruvate <=> 3-Sulfino-L-alanine. 3-Sulfino-L-alanine + 2-Oxoglutarate <=> 3-Sulfinylpyruvate + L-Glutamate (R02619, EC 2.6.1.1). Catalysed by aspartate aminotransferase: PFAS1_19110.
  L-Cysteine + [Enzyme]-cysteine <=> [Enzyme]-S-sulfanylcysteine. [Enzyme]-cysteine + L-Cysteine <=> [Enzyme]-S-sulfanylcysteine + L-Alanine (R07460, EC 2.8.1.7). Catalysed by cysteine desulfurase: PFAS1_02780, PFAS1_06080.
  Mercaptopyruvate <=> L-Cysteine. L-Cysteine + 2-Oxoglutarate <=> Mercaptopyruvate + Glutamate (R00896, EC 2.6.1.1). Catalysed by aspartate aminotransferase: PFAS1_19110.
  Phosphoenolpyruvate <=> Pyruvate. Nucleoside triphosphate + Pyruvate <=> NDP + Phosphoenolpyruvate (R02320, EC 2.7.1.40). Catalysed by pyruvate kinase: PFAS1_05190, PFAS1_19465.
  Oxaloacetate <=> L-Aspartate. L-Aspartate + H2O + Oxygen <=> Oxaloacetate + Ammonia + Hydrogen peroxide (R00357, EC 1.4.3.16). Catalysed by L-aspartate oxidase: PFAS1_18465.
  Glyoxylate <=> Glycolate. Glycolate + NAD+ <=> Glyoxylate + NADH + H+ (R00717, EC 1.1.1.29). Catalysed by glycerate dehydrogenase: PFAS1_16415.
  2-Oxoglutarate <=> Succinyl-CoA. 2-Oxoglutarate + CoA + NAD+ <=> Succinyl-CoA + CO2 + NADH + H+ (R08549, EC 1.2.1.105). Catalysed by 2-oxoglutarate dehydrogenase E1 component: PFAS1_19580; dihydrolipoyl dehydrogenase: PFAS1_11275, PFAS1_19590, PFAS1_27855; 2-oxoglutarate dehydrogenase E2 component (dihydrolipoamide succinyltransferase): PFAS1_19585.
  D-Glutamate <=> D-Glutamine. D-Glutamine + H2O <=> D-Glutamate + Ammonia (R01579, EC 3.5.1.2, 3.5.1.38). Catalysed by glutaminase: PFAS1_28085; glutamin-(asparagin-)ase: PFAS1_21525.
  L-Glutamine <=> D-Glutamine (R00579, EC 5.1.1.10). Catalysed by amino-acid racemase: PFAS1_25580.
  (3S)-Citramalyl-CoA <=> Itaconyl-CoA. (3S)-Citramalyl-CoA <=> Itaconyl-CoA + H2O (R02491, EC 4.2.1.56). Catalysed by itaconyl-CoA hydratase: PFAS1_01245.
  5'-Methylthioadenosine <=> 5'-S-Methyl-5'-thioinosine. 5'-Methylthioadenosine + H2O <=> 5'-S-Methyl-5'-thioinosine + Ammonia (R09660, EC 3.5.4.31). Catalysed by 5-methylthioadenosine/S-adenosylhomocysteine deaminase: PFAS1_19865.
  2-Hydroxy-2,4-pentadienoate <=> 2-Hydroxy-6-oxoocta-2,4,7-trienoate. 2-Hydroxy-6-oxoocta-2,4,7-trienoate + H2O <=> 2-Hydroxy-2,4-pentadienoate + Acrylic acid (R05362, EC 3.7.1.9). Catalysed by 2-hydroxymuconate-semialdehyde hydrolase: PFAS1_28780.
  2-Hydroxy-6-oxoocta-2,4,7-trienoate <=> 3-Vinylcatechol. 3-Vinylcatechol + Oxygen <=> 2-Hydroxy-6-oxoocta-2,4,7-trienoate (R05404, EC 1.13.11.2). Catalysed by catechol 2,3-dioxygenase: PFAS1_28790.
  2-Methylpropanoyl-CoA <=> 2-Methylprop-2-enoyl-CoA. 2-Methylpropanoyl-CoA + Acceptor <=> 2-Methylprop-2-enoyl-CoA + Reduced acceptor (R02661, EC 1.3.8.1, 1.3.8.7). Catalysed by butyryl-CoA dehydrogenase: PFAS1_25800; acyl-CoA dehydrogenase: PFAS1_01880, PFAS1_20775.
  2-Methylprop-2-enoyl-CoA <=> (S)-3-Hydroxyisobutyryl-CoA. 2-Methylprop-2-enoyl-CoA + H2O <=> (S)-3-Hydroxyisobutyryl-CoA (R04224, EC 4.2.1.17). Catalysed by enoyl-CoA hydratase: PFAS1_25805; 3-hydroxyacyl-CoA dehydrogenase / enoyl-CoA hydratase / 3-hydroxybutyryl-CoA epimerase: PFAS1_20255; 3-hydroxyacyl-CoA dehydrogenase / enoyl-CoA hydratase / 3-hydroxybutyryl-CoA epimerase / enoyl-CoA isomerase: PFAS1_20940.
  (S)-3-Hydroxyisobutyrate <=> (S)-Methylmalonate semialdehyde. (S)-3-Hydroxyisobutyrate + NAD+ <=> (S)-Methylmalonate semialdehyde + NADH + H+ (R05066, EC 1.1.1.31). Catalysed by 3-hydroxyisobutyrate dehydrogenase: PFAS1_07620, PFAS1_24155.
  (S)-Methylmalonate semialdehyde <=> Propanoyl-CoA. (S)-Methylmalonate semialdehyde + CoA + NAD+ <=> Propanoyl-CoA + CO2 + NADH + H+ (R00935, EC 1.2.1.27). Catalysed by malonate-semialdehyde dehydrogenase (acetylating) / methylmalonate-semialdehyde dehydrogenase: PFAS1_07625, PFAS1_07695, PFAS1_22565, PFAS1_24160.
  (S)-Methylmalonate semialdehyde <=> L-3-Aminoisobutanoate. L-Alanine + (S)-Methylmalonate semialdehyde <=> Pyruvate + L-3-Aminoisobutanoate (R04187, EC 2.6.1.18). Catalysed by beta-alanine--pyruvate transaminase: PFAS1_07700.
  2-Methylpropanoyl-CoA <=> [Dihydrolipoyllysine-residue (2-methylpropanoyl)transferase] S-(2-methylpropanoyl)dihydrolipoyllysine. 2-Methylpropanoyl-CoA + Enzyme N6-(dihydrolipoyl)lysine <=> CoA + [Dihydrolipoyllysine-residue (2-methylpropanoyl)transferase] S-(2-methylpropanoyl)dihydrolipoyllysine (R02662, EC 2.3.1.168). Catalysed by 2-oxoisovalerate dehydrogenase E2 component (dihydrolipoyl transacylase): PFAS1_06525, PFAS1_27850.
  D-Phenylalanine <=> Phenylpyruvate. D-Phenylalanine + H2O + Quinone <=> Phenylpyruvate + Ammonia + Hydroquinone (R01374, EC 1.4.5.1). Catalysed by D-amino-acid dehydrogenase: PFAS1_12010, PFAS1_13230.
  Phenylpyruvate <=> 2-Hydroxyphenylacetate. Phenylpyruvate + Oxygen <=> 2-Hydroxyphenylacetate + CO2 (R01372, EC 1.13.11.27). Catalysed by 4-hydroxyphenylpyruvate dioxygenase: PFAS1_25320.
  2-Phenylacetamide <=> Phenylacetic acid. 2-Phenylacetamide + H2O <=> Phenylacetic acid + Ammonia (R02540, EC 3.5.1.4). Catalysed by amidase: PFAS1_00805, PFAS1_24115.
  Phenylacetic acid <=> Phenylacetaldehyde. Phenylacetaldehyde + NAD+ + H2O <=> Phenylacetic acid + NADH + H+ (R02536, EC 1.2.1.39). Catalysed by phenylacetaldehyde dehydrogenase: PFAS1_02690.
  L-Phenylalanine <=> N-Acetyl-L-phenylalanine. Acetyl-CoA + L-Phenylalanine <=> CoA + N-Acetyl-L-phenylalanine (R00693, EC 2.3.1.53). Catalysed by L-phenylalanine/L-methionine N-acetyltransferase: PFAS1_25575.
  L-Phenylalanine <=> 2-Phenylacetamide. L-Phenylalanine + Oxygen <=> 2-Phenylacetamide + CO2 (R00698, EC 1.11.1.21). Catalysed by catalase-peroxidase: PFAS1_24750.
  L-Phenylalanine <=> L-Tyrosine. Tetrahydrobiopterin + L-Phenylalanine + Oxygen <=> Dihydrobiopterin + L-Tyrosine + H2O (R01795, EC 1.14.16.1). Catalysed by phenylalanine-4-hydroxylase: PFAS1_19120.

Name of this pathway: Metabolic pathways - Pseudomonas frederiksbergensis
KEGG pathway pfk01100
